KBase model GCF_000018545.1: Cofactor and Prosthetic Group Biosynthesis
Organism: Sinorhizobium fredii NGR234
5 reactions and 6 genes.
The model file names no subsystems; reactions are grouped by the subsystem or pathway that their identifiers have in BiGG, VMH, KEGG or MetaCyc, so a group may be only a fragment of its pathway.

reaction | equation | compartment | EC | gene rule | PMID
rxn08180_c0: Biotin synthase | S-Adenosyl-L-methionine + S + Dethiobiotin → L-Methionine + H+ + BIOT + 5'-Deoxyadenosine | cytosol | 2.8.1.6 | NGR_c25140 | -
rxn05293_c0: 2C-methyl-D-erythritol 2,4 cyclodiphosphate dehydratase | NADH + H+ + 2-C-methyl-D-erythritol2-4-cyclodiphosphate → H2O + NAD + 1-Hydroxy-2-methyl-2-butenyl 4-diphosphate | cytosol | - | NGR_c32790 | -
rxn09310_c0: thiazole phosphate synthesis | ATP + L-Tyrosine + L-Cysteine + 1-deoxy-D-xylulose5-phosphate → H2O + CO2 + PPi + AMP + L-Alanine + 2 H+ + 4-Methyl-5--2-phosphoethyl-thiazole + 4-Hydroxy-benzylalcohol | cytosol | - | NGR_b13140 and NGR_b02910 and NGR_c15400 | -
rxn04046_c0: Cobalt-precorrin-2 C(20)-methyltransferase | S-Adenosyl-L-methionine + 2 H+ + Cobalt-precorrin 2 ⇌ S-Adenosyl-homocysteine + Cobalt-precorrin 3 | cytosol | 2.1.1.151 | NGR_c29790 | -
rxn10094_c0: S-adenosylmethione:2-demethylmenaquinone methyltransferase | S-Adenosyl-L-methionine + 2-Demethylmenaquinone 8 → S-Adenosyl-homocysteine + H+ + Menaquinone 8 | cytosol | - | - | -